Thiamine metabolism in Halothermothrix orenii (strain H 168 / OCM 544 / DSM 9562)
Subsystem of Path2Models BMID000000140719, a genome-scale metabolic model of Halothermothrix orenii (strain H 168 / OCM 544 / DSM 9562). It holds 9 reactions and 7 genes.
The model assigns no subsystems; reactions are grouped by the KEGG pathway of their KEGG reaction, so a group may be only a fragment of its pathway. Arrows are two-way because the pipeline did not curate directions.

reaction | equation | compartment | EC | gene rule | PMID
ATP:thiamine-diphosphate phosphotransferase | Thiamin triphosphate + ADP ⇌ ATP + Thiamine diphosphate | intracellular | 2.7.4.15, 2.7.6.2 | Hore_10040 | -
Thiamin diphosphate phosphohydrolase | H2O + Thiamine diphosphate ⇌ H(+) + thiamine(1+) monophosphate(2-) + phosphate | intracellular | 3.6.1.15 | Hore_19950 | -
ATP:thiamin-phosphate phosphotransferase | ATP + thiamine(1+) monophosphate(2-) ⇌ ADP + Thiamine diphosphate | intracellular | 2.7.4.16 | Hore_19950 | -
ATP:thiamine diphosphotransferase | H(+) + AMP + Thiamine diphosphate ⇌ ATP + Thiamine | intracellular | 2.7.6.2 | Hore_10040 | -
Thiamin-triphosphate phosphohydrolase | Thiamin triphosphate + H2O ⇌ H(+) + Thiamine diphosphate + phosphate | intracellular | 3.6.1.28 | Hore_10040 | -
L-cysteine:[ThiI] sulfurtransferase | L-cysteine zwitterion + [Enzyme]-cysteine ⇌ L-alanine zwitterion + [Enzyme]-S-sulfanylcysteine | intracellular | 2.8.1.7 | Hore_08880 or Hore_22050 | -
R07461 | [Enzyme]-S-sulfanylcysteine + C15813 ⇌ C15814 | intracellular | - | Hore_22060 | -
1-Deoxy-D-xylulose-5-phosphate pyruvate-lyase (carboxylating) | H(+) + pyruvate + D-glyceraldehyde 3-phosphate ⇌ CO(2) + 1-deoxy-D-xylulose 5-phosphate(2-) | intracellular | 2.2.1.7 | Hore_06530 or MetaCyc_GHB1_689_MONOMER | -
2-(2-carboxy-4-methylthiazol-5-yl)ethyl phosphate isomerase | 2-(2-carboxy-4-methylthiazol-5-yl)ethyl phosphate ⇌ (R,Z)- 2-(2-carboxy-4-methylthiazol-5(2H)-ylidene)ethyl phosphate | intracellular | 5.3.99.10 | - | -